Phosphatidylethanolamine Biosynthesis PE(18:0/15:0) (SMP0015202, PW016074)

Organism: Homo sapiens
Category: Metabolite Pathway / Metabolic

Summary:
Phosphatidylethanolamines (PE) are a class of phospholipids that incorporate a phosphoric acid headgroup into a diacylglycerol backbone. They are the second most abundant phospholipid in eukaryotic cell membranes, and contrary to phosphatidylcholine, it is concentrated with phosphatidylserine in the cell membrane's inner leaflet. In Homo sapiens, there exist two phosphatidylethanolamine biosynthesis pathways. In the visualization, all enzymes that are dark green in colour are membrane-localized. The first pathway synthesizes phosphatidylethanolamine from ethanolamine via the Kennedy pathway. First, the cytosol-localized enzyme choline/ethanolamine kinase catalyzes the conversion of choline into phosphocholine. Second, choline-phosphate cytidylyltransferase, localized to the endoplasmic reticulum membrane, catalyzes the conversion of phosphocholine to CDP-choline. Last, choline/ethanolaminephosphotransferase catalyzes phosphatidylcholine biosynthesis from CDP-choline. It requires either magnesium or manganese ions as cofactors. Phosphatidylethanolamine is also synthesized from phosphatidylserine at the mitochondrial inner membrane by phosphatidylserine decarboxylase. Phosphatidylserine, itself, is synthesized using a base-exchange reaction with phosphatidylcholine. This reaction is catalyzed by phosphatidylserine synthase which is located in the endoplasmic reticulum membrane.

Steps:
1. L-Serine + PC(18:0/15:0) => PS(18:0/15:0) + Choline; catalysed by Phosphatidylserine synthase 1 (PTDSS1); EC 2.7.8.-
2. PS(18:0/15:0) => PE(18:0/15:0) + Carbon dioxide; catalysed by Phosphatidylserine decarboxylase proenzyme (PISD)
3. Ethanolamine + Adenosine triphosphate => Adenosine diphosphate + Hydrogen Ion + O-Phosphoethanolamine; catalysed by Choline kinase alpha (CHKA); EC 2.7.1.82
4. Cytidine triphosphate + O-Phosphoethanolamine => CDP-Ethanolamine + Pyrophosphate; catalysed by Ethanolamine-phosphate cytidylyltransferase (PCYT2); EC 2.7.7.14
5. CDP-Ethanolamine + DG(18:0/15:0/0:0) => Cytidine monophosphate + PE(18:0/15:0); catalysed by Choline/ethanolaminephosphotransferase 1 (CEPT1)

Linked pathways:
Phosphatidylcholine Biosynthesis via PC(18:0/15:0)

Proteins:
Phosphatidylserine synthase 1 (PTDSS1, P48651); Phosphatidylserine decarboxylase proenzyme (PISD, Q9UG56); Ethanolamine-phosphate cytidylyltransferase (PCYT2, Q99447); Choline/ethanolaminephosphotransferase 1 (CEPT1, Q9Y6K0); Choline kinase alpha (CHKA, P35790)

Metabolites:
Adenosine diphosphate; Adenosine triphosphate; CDP-Ethanolamine; Carbon dioxide; Choline; Cytidine monophosphate; Cytidine triphosphate; DG(18:0/15:0/0:0); Ethanolamine; Hydrogen Ion; L-Serine; O-Phosphoethanolamine; PC(18:0/15:0); PE(18:0/15:0); PS(18:0/15:0); Pyrophosphate

References:
PMID 22791820, PMID 10893425, PMID 19915674, PMID 1618328, PMID 16554811, PMID 15489334, PMID 9083101, PMID 14702039